RNA degradation - Xenorhabdus nematophila AN6/1
KEGG pathway xnm03018
Organism: Xenorhabdus nematophila AN6/1 (Prokaryotes > Bacteria > Enterobacteria > Xenorhabdus)
Derived from the reference map by orthology, which does not show that the pathway is active here.
Class: Genetic Information Processing > Folding, sorting and degradation

## Genes
  nudH (XNC2_3904): nucleotide hydrolase, acts on adenosine(5')-pentaphospho-(5')-adenosine (Nudix family) [K08311; EC 3.6.1.-]
  rne (XNC2_2641): RNase E: endoribonuclease for rRNA processing and mRNA degradation [K08300; EC 3.1.26.12]
  rhlB (XNC2_0372): putative ATP-dependent helicase with nucleoside triP hydrolase domain [K03732; EC 5.6.2.7]
  eno (XNC2_0862): enolase [K01689; EC 4.2.1.11]
  pnp (XNC2_0496): polynucleotide phosphorylase, has polyadenylase activity [K00962; EC 2.7.7.8]
  rhlE (XNC2_1423): putative ATP-dependent RNA helicase with P-loop hydrolase domain [K11927; EC 5.6.2.7]
  rnr (XNC2_0452): RNase R, 3'-5' exoribonuclease [K12573; EC 3.1.13.1]
  deaD (XNC2_0498): cold-shock DeaD box ATP-dependent RNA helicase [K05592; EC 5.6.2.7]
  recQ (XNC2_0415): ATP-dependent DNA helicase [K03654; EC 5.6.2.4]
  rho (XNC2_0375): transcription termination factor Rho; polarity suppressor [K03628]
  pfkA (XNC2_0101): 6-phosphofructokinase I [K00850; EC 2.7.1.11]
  dnaK (XNC2_0699): chaperone Hsp70 in DNA biosynthesis/cell division [K04043]
  groL (XNC2_3469): chaperone Hsp60 (GroEL), part of GroE chaperone system [K04077; EC 5.6.1.7]
  hfq (XNC2_0445): host factor I for bacteriophage Q beta replication, plays a role in degradation of RNA transcripts [K03666]
  ppk (XNC2_2573): polyphosphate kinase, component of RNA degradosome [K00937; EC 2.7.4.1]
  pcnB (XNC2_0881): poly(A) polymerase I [K00970; EC 2.7.7.19]
